Lipopolysaccharide biosynthesis in Escherichia coli O157 H7 str EC4115
Subsystem of AGORA2 Escherichia coli O157 H7 str EC4115, a genome-scale metabolic model of Escherichia coli O157 H7 str EC4115, version 2.01. It holds 30 reactions and 22 genes.

reaction | equation | compartment | EC | gene rule | PMID
KDOPSr: 3-deoxy-D-manno-octulosonic-acid 8-phosphate synthease, reversible | D-Arabinose 5-phosphate + H2O + Phosphoenolpyruvate <=> 3-Deoxy-D-manno-octulosonate 8-phosphate + phosphate | cytosol | 2.5.1.55 | ECH74115_RS08845 | -
KDOPP: 3-deoxy-manno-octulosonate-8-phosphatase | H2O + 3-Deoxy-D-manno-octulosonate 8-phosphate => 3-Deoxy-D-manno-2-octulosonate + phosphate | cytosol | 3.1.3.45 | ECH74115_RS22500 | -
KDOCT2: 3-deoxy-manno-octulosonate cytidylyltransferase | CTP + 3-Deoxy-D-manno-2-octulosonate => CMP-3-deoxy-D-manno-octulosonate + Diphosphate | cytosol | 2.7.7.38 | ECH74115_RS05795 | -
CDOSKT: 3-deoxy-D-manno-octulosonic acid transferase | CMP-3-deoxy-D-manno-octulosonate + KDO-lipid IV(A) <=> CMP + H+ + KDO(2)-lipid IV(A) | cytosol | 2.4.99.13 | - | -
EDTXS1: Endotoxin Synthesis (lauroyl transferase) | Dodecanoyl-ACP (n-C12:0ACP) + KDO(2)-lipid IV(A) => acyl carrier protein + KDO(2)-lipid IV(A) with laurate | cytosol | 2.3.1.- | ECH74115_RS07530 or ECH74115_RS13195 or ECH74115_RS00410 or ECH74115_RS18155 | -
EDTXS2: Endotoxin Synthesis (myristoyl transferase) | KDO(2)-lipid IV(A) with laurate + Myristoyl-ACP (n-C14:0ACP) => acyl carrier protein + KDO(2)-lipid (A) | cytosol | 2.3.1.- | - | -
HEPT1: heptosyltransferase I (LPS core synthesis) | ADP-L-glycero-D-manno-heptose + KDO(2)-lipid (A) => ADP + H+ + heptosyl-kdo2-lipidA | cytosol | 2.4.1.- | ECH74115_RS24790 | -
HEPT2: heptosyltransferase II (LPS core synthesis) | ADP-L-glycero-D-manno-heptose + heptosyl-kdo2-lipidA => ADP + H+ + heptosyl-heptosyl-kdo2-lipidA | cytosol | 2.4.1.- | ECH74115_RS24785 | -
HEPK1: LPS heptose kinase I (LPS core synthesis) | ATP + heptosyl-heptosyl-kdo2-lipidA => ADP + H+ + phospho-heptosyl-heptosyl-kdo2-lipidA | cytosol | 2.7.1.166 | ECH74115_RS24820 | -
HEPT3: heptosyltransferase III (LPS core synthesis) | ADP-L-glycero-D-manno-heptose + phospho-heptosyl-heptosyl-kdo2-lipidA => ADP + H+ + heptosyl-phospho-heptosyl-heptosyl-kdo2-lipidA | cytosol | 2.4.1.- | ECH74115_RS24830 | -
HEPK2: LPS heptose kinase II (LPS core synthesis) | ATP + heptosyl-phospho-heptosyl-heptosyl-kdo2-lipidA => ADP + H+ + phospho-heptosyl-phospho-heptosyl-heptosyl-kdo2-lipidA | cytosol | 2.7.1.167 | ECH74115_RS24810 | -
MOAT3C: 3-deoxy-D-manno-octulosonic acid transferase III (LPS core biosynthesis) | CMP-3-deoxy-D-manno-octulosonate + phospho-heptosyl-phospho-heptosyl-heptosyl-kdo2-lipidA => CMP + H+ + kdo-phospho-heptosyl-phospho-heptosyl-heptosyl-kdo2-lipidA | cytosol | 2.4.99.12 | - | -
RHAT1: rhamnosyltransferase I (LPS core biosynthesis) | dTDP-L-rhamnose + kdo-phospho-heptosyl-phospho-heptosyl-heptosyl-kdo2-lipidA => dTDP + H+ + inner core oligosaccharide lipid A (E coli) | cytosol | 2.4.1.- | - | -
GLCTR1: glucosyltransferase I (LPS core synthesis) | inner core oligosaccharide lipid A (E coli) + UDPglucose => glucosyl-inner core oligosaccharide lipid A + H+ + UDP | cytosol | 2.4.1.- | ECH74115_RS24825 | -
GALT1: galactosyltransferase I (LPS core synthesis) | glucosyl-inner core oligosaccharide lipid A + UDPglucose => galactosyl-glucosyl-inner core oligosaccharide lipid A + H+ + UDP | cytosol | 2.4.1.- | - | -
GLCTR2: glucosyltransferase II (LPS core synthesis) | galactosyl-glucosyl-inner core oligosaccharide lipid A + UDPglucose => glucosyl-galactosyl-glucosyl-inner core oligosaccharide lipid A + H+ + UDP | cytosol | 2.4.1.- | ECH74115_RS24815 | -
GLCTR3: glucosyltransferase III (LPS core synthesis) | glucosyl-galactosyl-glucosyl-inner core oligosaccharide lipid A + UDPglucose => glucosyl-glucosyl-galactosyl-glucosyl-inner core oligosaccharide lipid A + H+ + UDP | cytosol | 2.4.1.- | - | -
HEPT4: heptosyltransferase IV (LPS core synthesis) | ADP-L-glycero-D-manno-heptose + glucosyl-glucosyl-galactosyl-glucosyl-inner core oligosaccharide lipid A => ADP + core oligosaccharide lipid A + H+ | cytosol | 2.4.1.56 | ECH74115_RS24800 | -
MOAT: 3-deoxy-D-manno-octulosonic acid transferase | CMP-3-deoxy-D-manno-octulosonate + 2,3,23-Tetrakis(beta-hydroxymyristoyl)-D-glucosaminyl-1,6-beta-D-glucosamine 1,4-bisphosphate => CMP + H+ + KDO-lipid IV(A) | cytosol | 2.4.99.12 | - | -
S7PIr: sedoheptulose 7-phosphate isomerase (reversible) | Sedoheptulose 7-phosphate <=> D-Glycero-D-manno-heptose 7-phosphate | cytosol | 5.3.1.- | - | -
GMHEPK: D-glycero-D-manno-heptose 7-phosphate kinase | ATP + D-Glycero-D-manno-heptose 7-phosphate => ADP + D-Glycero-D-manno-heptose 1,7-bisphosphate + H+ | cytosol | 2.7.1.167, 2.7.7.70 | - | -
GMHEPPA: D-glycero-D-manno-heptose 1,7-bisphosphate phosphatase | D-Glycero-D-manno-heptose 1,7-bisphosphate + H2O => D-Glycero-D-manno-heptose 1-phosphate + phosphate | cytosol | 3.1.3.82, 3.1.3.83 | ECH74115_RS01580 | -
GMHEPAT: D-glycero-D-manno-hepose 1-phosphate adenyltransferase | ATP + D-Glycero-D-manno-heptose 1-phosphate + H+ => ADP-D-glycero-D-manno-heptose + Diphosphate | cytosol | 2.7.1.167, 2.7.7.70 | - | -
AGMHE: ADP-D-glycero-D-manno-heptose epimerase | ADP-D-glycero-D-manno-heptose => ADP-L-glycero-D-manno-heptose | cytosol | 5.1.3.20 | ECH74115_RS24780 | -
TDPDRRr: dTDP-4-dehydrorhamnose reductase, reversible | dTDP-4-dehydro-6-deoxy-L-mannose(2-) + H+ + NADPH <=> dTDP-L-rhamnose + NADP+ | cytosol | 1.1.1.133 | - | -
UHGADA: UDP-3-O-acetylglucosamine deacetylase | H2O + UDP-3-O-(3-hydroxytetradecanoyl)-N-acetylglucosamine => Acetate + UDP-3-O-(3-hydroxytetradecanoyl)-D-glucosamine | cytosol | 3.5.1.108 | ECH74115_RS01060 | -
U23GAAT: UDP-3-O-(3-hydroxymyristoyl)glucosamine acyltransferase | (R)-3-Hydroxytetradecanoyl-[acyl-carrier protein] + UDP-3-O-(3-hydroxytetradecanoyl)-D-glucosamine => acyl carrier protein + H+ + UDP-2,3-bis(3-hydroxytetradecanoyl)glucosamine | cytosol | 2.3.1.191 | ECH74115_RS01470 | -
LPADSS: Lipid A disaccaride synthase | 2,3-Bis(3-hydroxytetradecanoyl)-beta-D-glucosaminyl 1-phosphate + UDP-2,3-bis(3-hydroxytetradecanoyl)glucosamine => H+ + Lipid A Disaccharide + UDP | cytosol | 2.4.1.182 | ECH74115_RS01485 | -
TDSK: Tetraacyldisaccharide 4kinase | ATP + Lipid A Disaccharide => ADP + H+ + 2,3,23-Tetrakis(beta-hydroxymyristoyl)-D-glucosaminyl-1,6-beta-D-glucosamine 1,4-bisphosphate | cytosol | 2.7.1.130 | ECH74115_RS05780 | -
USHD: UDP-sugar hydrolase | H2O + UDP-2,3-bis(3-hydroxytetradecanoyl)glucosamine => 2 H+ + 2,3-Bis(3-hydroxytetradecanoyl)-beta-D-glucosaminyl 1-phosphate + UMP | cytosol | 3.6.1.45 | ECH74115_RS03545 | -

Genes: ECH74115_RS24780, ECH74115_RS07530, ECH74115_RS13195, ECH74115_RS00410, ECH74115_RS18155, ECH74115_RS24825, ECH74115_RS24815, ECH74115_RS01580, ECH74115_RS24820, ECH74115_RS24810, ECH74115_RS24790, ECH74115_RS24785, ECH74115_RS24830, ECH74115_RS24800, ECH74115_RS05795, ECH74115_RS22500, ECH74115_RS08845, ECH74115_RS01485, ECH74115_RS05780, ECH74115_RS01470, ECH74115_RS01060, ECH74115_RS03545